# Cardiolipin Biosynthesis CL(20:5(5Z,8Z,11Z,14Z,17Z)/18:2(9Z,12Z)/22:6(4Z,7Z,10Z,13Z,16Z,19Z)/18:2(9Z,12Z)) (SMP0704932)

Organism: Rattus norvegicus
Category: Metabolite Pathway / Metabolic

## Summary
Cardiolipin (CL) is an important component of the inner mitochondrial membrane where it constitutes about 20% of the total lipid composition. It is essential for the optimal function of numerous enzymes that are involved in mitochondrial energy metabolism (Wikipedia). Cardiolipin biosynthesis occurs mainly in the mitochondria, but there also exists an alternative synthesis route for CDP-diacylglycerol that takes place in the endoplasmic reticulum. This second route may supplement this pathway. All membrane-localized enzymes are coloured dark green in the image. First, dihydroxyacetone phosphate (or glycerone phosphate) from glycolysis is used by the cytosolic enzyme glycerol-3-phosphate dehydrogenase [NAD(+)] to synthesize sn-glycerol 3-phosphate. Second, the mitochondrial outer membrane enzyme glycerol-3-phosphate acyltransferase esterifies an acyl-group to the sn-1 position of sn-glycerol 3-phosphate to form 1-acyl-sn-glycerol 3-phosphate (lysophosphatidic acid or LPA). Third, the enzyme 1-acyl-sn-glycerol-3-phosphate acyltransferase converts LPA into phosphatidic acid (PA or 1,2-diacyl-sn-glycerol 3-phosphate) by esterifying an acyl-group to the sn-2 position of the glycerol backbone. PA is then transferred to the inner mitochondrial membrane to continue cardiolipin synthesis. Fourth, magnesium-dependent phosphatidate cytidylyltransferase catalyzes the conversion of PA into CDP-diacylglycerol. Fifth, CDP-diacylglycerol--glycerol-3-phosphate 3-phosphatidyltransferase synthesizes phosphatidylglycerophosphate (PGP). Sixth, phosphatidylglycerophosphatase and protein-tyrosine phosphatase dephosphorylates PGP to form phosphatidylglycerol (PG). Last, cardiolipin synthase catalyzes the synthesis of cardiolipin by transferring a phosphatidyl group from a second CDP-diacylglycerol to PG. It requires a divalent metal cation cofactor.

## References
PMID 15057822, PMID 22673903, PMID 15489334, PMID 15632090